ubiquinol-8 biosynthesis (eukaryotic) in Akkermansia sp. UBA7090
Subsystem of 1945966.0 (lanl/friendlyNets), a genome-scale metabolic model of Akkermansia sp. UBA7090. It holds 3 reactions.
The model file names no subsystems; reactions are grouped by the subsystem or pathway that their identifiers have in BiGG, VMH, KEGG or MetaCyc, so a group may be only a fragment of its pathway.

- NADPH + O2 + H+ + 3-Octaprenyl-4-hydroxybenzoate => 3,4-dihydroxy-5-all-trans-octaprenylbenzoate + H2O + NADP in the cytosol. RXN-9277 (EC 1.14.13.-), no gene assigned.
- S-Adenosyl-L-methionine + 3,4-dihydroxy-5-all-trans-octaprenylbenzoate => S-Adenosyl-homocysteine + H+ + 3-(3,7,11,15,19,23-octamethyltetracosa-2,6,10,14,18,22-hexaenyl) -4-hydroxy-5-methoxy-benzoic acid in the cytosol. 3-octaprenyl-4,5-dihydroxybenzoate methyltransferase (EC 2.1.1.114), no gene assigned.
- 3-(3,7,11,15,19,23-octamethyltetracosa-2,6,10,14,18,22-hexaenyl) -4-hydroxy-5-methoxy-benzoic acid + H+ => CO2 + 2-Octaprenyl-6-methoxyphenol in the cytosol. RXN-9283 (EC 4.1.1.-), no gene assigned.